Organism: Mus musculus
Category: Metabolite Pathway / Metabolic
Propagated by homology from PW016216

## Description
Phosphatidylethanolamines (PE) are a class of phospholipids that incorporate a phosphoric acid headgroup into a diacylglycerol backbone. They are the second most abundant phospholipid in eukaryotic cell membranes, and contrary to phosphatidylcholine, it is concentrated with phosphatidylserine in the cell membrane's inner leaflet. In the visualization, all enzymes that are dark green in colour are membrane-localized. The first pathway synthesizes phosphatidylethanolamine from ethanolamine via the Kennedy pathway. First, the cytosol-localized enzyme choline/ethanolamine kinase catalyzes the conversion of choline into phosphocholine. Second, choline-phosphate cytidylyltransferase, localized to the endoplasmic reticulum membrane, catalyzes the conversion of phosphocholine to CDP-choline. Last, choline/ethanolaminephosphotransferase catalyzes phosphatidylcholine biosynthesis from CDP-choline. It requires either magnesium or manganese ions as cofactors. Phosphatidylethanolamine is also synthesized from phosphatidylserine at the mitochondrial inner membrane by phosphatidylserine decarboxylase. Phosphatidylserine, itself, is synthesized using a base-exchange reaction with phosphatidylcholine. This reaction is catalyzed by phosphatidylserine synthase which is located in the endoplasmic reticulum membrane.

## Reactions and transport
1. Ethanolamine + Adenosine triphosphate => Adenosine diphosphate + Hydrogen Ion + O-Phosphoethanolamine; catalysed by Choline kinase alpha (Chka); EC 2.7.1.82
2. Cytidine triphosphate + O-Phosphoethanolamine => CDP-Ethanolamine + Pyrophosphate; catalysed by Ethanolamine-phosphate cytidylyltransferase (Pcyt2); EC 2.7.7.14
3. CDP-Ethanolamine + DG(18:3(6Z,9Z,12Z)/24:1(15Z)/0:0) => Cytidine monophosphate + PE(18:3(6Z,9Z,12Z)/24:1(15Z)); catalysed by Choline/ethanolaminephosphotransferase 1 (Cept1)
4. Transport: PE(18:3(6Z,9Z,12Z)/24:1(15Z)) [Endoplasmic Reticulum Membrane] => PE(18:3(6Z,9Z,12Z)/24:1(15Z)) [Mitochondrial Inner Membrane]
5. L-Serine + PC(18:3(6Z,9Z,12Z)/24:1(15Z)) => Choline + PS(18:3(6Z,9Z,12Z)/24:1(15Z)); catalysed by Phosphatidylserine synthase 1 (Ptdss1); EC 2.7.8.-
6. Transport: PS(18:3(6Z,9Z,12Z)/24:1(15Z)) [Endoplasmic Reticulum Membrane] => PS(18:3(6Z,9Z,12Z)/24:1(15Z)) [Mitochondrial Inner Membrane]
7. PS(18:3(6Z,9Z,12Z)/24:1(15Z)) => Carbon dioxide + PE(18:3(6Z,9Z,12Z)/24:1(15Z)); catalysed by Phosphatidylserine decarboxylase proenzyme, mitochondrial (Pisd)

## Linked pathways
Phosphatidylcholine Biosynthesis via PC(18:3(6Z,9Z,12Z)/24:1(15Z))

## Proteins
Phosphatidylserine synthase 1 (Ptdss1, Q99LH2); Ethanolamine-phosphate cytidylyltransferase (Pcyt2, Q922E4); Choline kinase alpha (Chka, O54804); Choline/ethanolaminephosphotransferase 1 (Cept1, Q8BGS7); Phosphatidylserine decarboxylase proenzyme, mitochondrial (Pisd, Q8BSF4)

## Metabolites
Adenosine diphosphate; Adenosine triphosphate; CDP-Ethanolamine; Carbon dioxide; Choline; Cytidine monophosphate; Cytidine triphosphate; DG(18:3(6Z,9Z,12Z)/24:1(15Z)/0:0); Ethanolamine; Hydrogen Ion; L-Serine; O-Phosphoethanolamine; PC(18:3(6Z,9Z,12Z)/24:1(15Z)); PE(18:3(6Z,9Z,12Z)/24:1(15Z)); PS(18:3(6Z,9Z,12Z)/24:1(15Z)); Pyrophosphate

## References
PMID 19468303, PMID 15489334, PMID 15161093, PMID 21183079, PMID 10432300, PMID 16141072, PMID 6862014

Pathway: Phosphatidylethanolamine Biosynthesis PE(18:3(6Z,9Z,12Z)/24:1(15Z)) (SMP0071529, PW072545)